One subsystem of KBase model GCF_000024405.1, a genome-scale metabolic model of Sebaldella termitidis ATCC 33386: 3 reactions and 3 genes.
The model file names no subsystems; reactions are grouped by the subsystem or pathway that their identifiers have in BiGG, VMH, KEGG or MetaCyc, so a group may be only a fragment of its pathway.

- ATP + L-Alanine + UDP-MurNAc => ADP + Phosphate + H+ + UDP-N-acetylmuramoyl-L-alanine in the cytosol. UDP-N-acetylmuramate:L-alanine ligase (ADP-forming) (EC 6.3.2.8), encoded by STERM_RS00820.
- ATP + D-Glutamate + UDP-N-acetylmuramoyl-L-alanine => ADP + Phosphate + H+ + UDP-N-acetylmuramoyl-L-alanyl-D-glutamate in the cytosol. UDP-N-acetylmuramoyl-L-alanine:D-glutamate ligase(ADP-forming) (EC 6.3.2.9), encoded by STERM_RS00805.
- L-Glutamate <=> D-Glutamate in the cytosol. glutamate racemase (EC 5.1.1.3), encoded by STERM_RS18175.

Genes: STERM_RS00820, STERM_RS00805, STERM_RS18175

Subsystem: D-Glutamine and D-glutamate metabolism